C_beijerinckii_13821 (DriesClose/Validation-PaRMMoSaHN): starch degradation II
Organism: an organism or community that the file does not name
9 reactions and 6 genes.

1. Amylomaltase (maltotriose), EC 2.4.1.25, 2.4.1.3
   Maltose + Amylotriose ⇌ D-Glucose + Maltotetraose  (cytosol)
   Genes: EGBHEG_17870 or EGBHEG_23905

2. Amylomaltase (maltotetraose), EC 2.4.1.25, 2.4.1.3
   Maltose + Maltotetraose ⇌ D-Glucose + Maltopentaose  (cytosol)
   Genes: EGBHEG_17870 or EGBHEG_23905

3. Amylomaltase (maltopentaose), EC 2.4.1.25, 2.4.1.3
   Maltose + Maltopentaose ⇌ D-Glucose + Maltohexaose  (cytosol)
   Genes: EGBHEG_17870 or EGBHEG_23905

4. Amylomaltase (maltohexaose), EC 2.4.1.25, 2.4.1.3
   Maltose + Maltohexaose ⇌ D-Glucose + Maltoheptaose  (cytosol)
   Genes: EGBHEG_17870 or EGBHEG_23905

5. alpha or beta glcosidase (acting on maltotridecaose), EC 3.2.1.1
   6 H2O + Maltotridecaose-e0 → D-Glucose + 6 Maltose  (extracellular space)
   Genes: EGBHEG_02755 or EGBHEG_12945 or EGBHEG_26480

6. alpha or beta glcosidase (acting on maltooctaose), EC 3.2.1.1
   3 H2O + Maltooctaose-e0 → 4 Maltose  (extracellular space)
   Genes: EGBHEG_02755 or EGBHEG_12945 or EGBHEG_26480

7. alpha or beta glcosidase (acting on maltohexose), EC 3.2.1.1
   2 H2O + Maltohexaose-e0 → 3 Maltose  (extracellular space)
   Genes: EGBHEG_02755 or EGBHEG_12945 or EGBHEG_26480

8. alpha or beta glcosidase (acting on maltoundecaose), EC 3.2.1.1
   5 H2O + Maltoundecaose-e0 → D-Glucose + 5 Maltose  (extracellular space)
   Genes: EGBHEG_02755 or EGBHEG_12945 or EGBHEG_26480

9. debranching enzyme, glycogen α-1,6-glucanohydrolase, EC 3.2.1.68
   H2O + Glycogen → Maltose + Amylotriose  (extracellular space)
   Genes: EGBHEG_03530